Methane metabolism in [Clostridium] sp. CAG:448 (metagenomic species pangenome msp_0540)
Subsystem of Gut microbiome atlas model msp_0540, a genome-scale metabolic model of [Clostridium] sp. CAG:448 (metagenomic species pangenome msp_0540). It holds 4 reactions.
The model file names no subsystems; reactions are grouped by the subsystem or pathway that their identifiers have in BiGG, VMH, KEGG or MetaCyc, so a group may be only a fragment of its pathway.

1. (R)-2-phospho-3-sulfolactate phosphohydrolase (rxn04036), EC 3.1.3.71
   H2O + (2R)-Phosphosulfolactate → Phosphate + H+ + (2R)-3-Sulfolactate  (cytosol)

2. ATP:D-fructose-6-phosphate 1-phosphotransferase (rxn00545), EC 2.7.1.11
   ATP + D-fructose-6-phosphate → ADP + D-fructose-1,6-bisphosphate  (cytosol)

3. D-Fructose-1,6-bisphosphate 1-phosphohydrolase (rxn00549), EC 3.1.3.11
   H2O + D-fructose-1,6-bisphosphate → Phosphate + H+ + D-fructose-6-phosphate  (cytosol)

4. D-Fructose-1,6-bisphosphate D-glyceraldehyde-3-phosphate-lyase (rxn00786), EC 4.1.2.13
   D-fructose-1,6-bisphosphate ⇌ Glycerone-phosphate + Glyceraldehyde3-phosphate  (cytosol)